A KEGG organism pathway
Organism: Bombus affinis (rusty patched bumble bee) (Eukaryotes > Animals > Insects > Hymenoptera)
The steps and any description are KEGG's general ones. This genome's genes are matched to them by orthology.

[Reaction sequence 1]
1. Oxaloacetate + Acetyl-CoA => Citrate. Citrate + CoA <=> Acetyl-CoA + H2O + Oxaloacetate (R00351, EC 2.3.3.1). Catalysed by citrate synthase: 126915380, 126920917, 126920918.
2. Citrate => Isocitrate. Citrate <=> cis-Aconitate + H2O (R01325, EC 4.2.1.3). Catalysed by aconitate hydratase: 126923065, 126923877. Then: Isocitrate <=> cis-Aconitate + H2O (R01900, EC 4.2.1.3). Catalysed by aconitate hydratase: 126923065, 126923877. Alternatively: Citrate <=> Isocitrate (R01324, EC 4.2.1.3). Catalysed by aconitate hydratase: 126923065, 126923877.
3. Isocitrate => 2-Oxoglutarate. Isocitrate + NADP+ <=> Oxalosuccinate + NADPH + H+ (R01899, EC 1.1.1.42). Catalysed by isocitrate dehydrogenase: Idh (126918051). Then: Oxalosuccinate <=> 2-Oxoglutarate + CO2 (R00268, EC 1.1.1.42). Catalysed by isocitrate dehydrogenase: Idh. Alternatively: Isocitrate + NADP+ <=> 2-Oxoglutarate + CO2 + NADPH + H+ (R00267, EC 1.1.1.42). Catalysed by isocitrate dehydrogenase: Idh. Alternatively: Isocitrate + NAD+ <=> 2-Oxoglutarate + CO2 + NADH + H+ (R00709, EC 1.1.1.41). Catalysed by isocitrate dehydrogenase (NAD+): Idh3a (126915416), Idh3b (126919761), Idh3g (126921403).

[Further reactions]
- 3-Methyl-2-oxobutanoic acid <=> L-Valine. L-Valine + 2-Oxoglutarate <=> 3-Methyl-2-oxobutanoic acid + L-Glutamate (R01214, EC 2.6.1.42). Catalysed by branched-chain amino acid aminotransferase: Bcat (126915117).
- (S)-3-Methyl-2-oxopentanoic acid <=> L-Isoleucine. L-Isoleucine + 2-Oxoglutarate <=> (S)-3-Methyl-2-oxopentanoic acid + L-Glutamate (R02199, EC 2.6.1.42). Catalysed by branched-chain amino acid aminotransferase: Bcat.
- N-Acetylornithine => L-Ornithine. N-Acetylornithine + H2O <=> Acetate + L-Ornithine (R00669, EC 3.5.1.14). Catalysed by aminoacylase: 126925617.
- 2-Oxoglutarate <=> L-Glutamate. L-Alanine + 2-Oxoglutarate <=> Pyruvate + L-Glutamate (R00258, EC 2.6.1.2). Catalysed by alanine transaminase: 126925504.
- Links 2-Oxoglutarate + L-Phenylalanine and L-Glutamate + Phenylpyruvate. L-Phenylalanine + 2-Oxoglutarate <=> Phenylpyruvate + L-Glutamate (R00694, EC 2.6.1.1). Catalysed by aspartate aminotransferase, cytoplasmic: Got1 (126923820); aspartate aminotransferase, mitochondrial: Got2 (126916371).
- Links 2-Oxoglutarate + L-Tyrosine and L-Glutamate + 3-(4-Hydroxyphenyl)pyruvate. L-Tyrosine + 2-Oxoglutarate <=> 3-(4-Hydroxyphenyl)pyruvate + L-Glutamate (R00734, EC 2.6.1.1). Catalysed by aspartate aminotransferase, cytoplasmic: Got1; aspartate aminotransferase, mitochondrial: Got2.
- 2-Oxoglutarate => Succinyl-CoA. 2-Oxoglutarate + CoA + NAD+ <=> Succinyl-CoA + CO2 + NADH + H+ (R08549, EC 1.2.1.105). Catalysed by 2-oxoglutarate dehydrogenase E1 component: 126919926, Nc73EF (126923399); dihydrolipoyl dehydrogenase: 126921133; 2-oxoglutarate dehydrogenase E2 component (dihydrolipoamide succinyltransferase): 126922240.
- 2-Oxoadipate => Glutaryl-CoA. 2-Oxoadipate + CoA + NAD+ <=> Glutaryl-CoA + CO2 + NADH + H+ (R01933, EC 1.2.1.-). Catalysed by dihydrolipoyl dehydrogenase: 126921133; 2-oxoglutarate dehydrogenase E2 component (dihydrolipoamide succinyltransferase): 126922240; 2-oxoadipate dehydrogenase E1 component: 126913881.
- 2-Oxoadipate <=> L-2-Aminoadipate. L-2-Aminoadipate + 2-Oxoglutarate <=> 2-Oxoadipate + L-Glutamate (R01939, EC 2.6.1.39). Catalysed by kynurenine/2-aminoadipate aminotransferase: 126919415, 126922146.
- Pyruvate => Acetyl-CoA. Pyruvate + CoA + NAD+ <=> Acetyl-CoA + CO2 + NADH + H+ (R00209, EC 1.2.1.104). Catalysed by pyruvate dehydrogenase E1 component subunit alpha: 126918567, 126920858; pyruvate dehydrogenase E1 component subunit beta: 126915806, Pdhb (126918769); dihydrolipoyl dehydrogenase: 126921133; pyruvate dehydrogenase E2 component (dihydrolipoyllysine-residue acetyltransferase): 126915079, muc (126917252).
- 3-Methyl-2-oxobutanoic acid => 2-Methylpropanoyl-CoA. 3-Methyl-2-oxobutanoic acid + CoA + NAD+ <=> 2-Methylpropanoyl-CoA + CO2 + NADH + H+ (R01210, EC 1.2.1.25). Catalysed by 2-oxoisovalerate dehydrogenase E1 component subunit alpha: BckdhA (126922247); 2-oxoisovalerate dehydrogenase E1 component subunit beta: BckdhB (126914710); dihydrolipoyl dehydrogenase: 126921133; 2-oxoisovalerate dehydrogenase E2 component (dihydrolipoyl transacylase): Dbct (126917258).
- 2-Oxobutanoate <=> (S)-2-Aminobutanoate. (S)-2-Aminobutanoate + 2-Oxoglutarate <=> 2-Oxobutanoate + L-Glutamate (R10991, EC 2.6.1.42). Catalysed by branched-chain amino acid aminotransferase: Bcat.
- 2-Oxobutanoate <=> (S)-2-Aminobutanoate. L-Alanine + 2-Oxobutanoate <=> Pyruvate + (S)-2-Aminobutanoate (R10992, EC 2.6.1.44). Catalysed by alanine-glyoxylate transaminase / (R)-3-amino-2-methylpropionate-pyruvate transaminase: 126917054.
- (S)-3-Methyl-2-oxopentanoic acid => (S)-2-Methylbutanoyl-CoA. (S)-3-Methyl-2-oxopentanoic acid + CoA + NAD+ <=> (S)-2-Methylbutanoyl-CoA + CO2 + NADH + H+ (R03171, EC 1.2.1.25). Catalysed by 2-oxoisovalerate dehydrogenase E1 component subunit alpha: BckdhA; 2-oxoisovalerate dehydrogenase E1 component subunit beta: BckdhB; dihydrolipoyl dehydrogenase: 126921133; 2-oxoisovalerate dehydrogenase E2 component (dihydrolipoyl transacylase): Dbct.
- Oxaloacetate <=> L-Aspartate. L-Aspartate + 2-Oxoglutarate <=> Oxaloacetate + L-Glutamate (R00355, EC 2.6.1.1). Catalysed by aspartate aminotransferase, cytoplasmic: Got1; aspartate aminotransferase, mitochondrial: Got2.
- 4-Methyl-2-oxopentanoate <=> L-Leucine. L-Leucine + 2-Oxoglutarate <=> 4-Methyl-2-oxopentanoate + L-Glutamate (R01090, EC 2.6.1.42). Catalysed by branched-chain amino acid aminotransferase: Bcat.
- 4-Methyl-2-oxopentanoate => 3-Methylbutanoyl-CoA. 4-Methyl-2-oxopentanoate + CoA + NAD+ <=> 3-Methylbutanoyl-CoA + CO2 + NADH + H+ (R01651, EC 1.2.1.25). Catalysed by 2-oxoisovalerate dehydrogenase E1 component subunit alpha: BckdhA; 2-oxoisovalerate dehydrogenase E1 component subunit beta: BckdhB; dihydrolipoyl dehydrogenase: 126921133; 2-oxoisovalerate dehydrogenase E2 component (dihydrolipoyl transacylase): Dbct.
- L-Alanine <=> Pyruvate. L-Alanine + Glyoxylate <=> Pyruvate + Glycine (R00369, EC 2.6.1.44). Catalysed by alanine-glyoxylate transaminase / (R)-3-amino-2-methylpropionate-pyruvate transaminase: 126917054; alanine-glyoxylate transaminase / serine-glyoxylate transaminase / serine-pyruvate transaminase: Agxt (126914651).
- Links 2-Oxo-5-methylthiopentanoic acid and Homomethionine. 2-Oxo-5-methylthiopentanoic acid + L-Amino acid <=> Homomethionine + 2-Oxo acid (R08622, EC 2.6.1.-). Catalysed by branched-chain amino acid aminotransferase: Bcat.
- Links 2-Oxo-6-methylthiohexanoic acid and Dihomomethionine. 2-Oxo-6-methylthiohexanoic acid + L-Amino acid <=> Dihomomethionine + 2-Oxo acid (R08626, EC 2.6.1.-). Catalysed by branched-chain amino acid aminotransferase: Bcat.

This pathway is 2-Oxocarboxylic acid metabolism - Bombus affinis (rusty patched bumble bee).
KEGG pathway baff01210
Class: Pathway map

[Modules complete in this genome]
- Citrate cycle, first carbon oxidation, oxaloacetate => 2-oxoglutarate (M00010)
- Citrate cycle, second carbon oxidation, 2-oxoglutarate => oxaloacetate (M00011)
- Pyruvate oxidation, pyruvate => acetyl-CoA (M00307)
